EMBL GEMs Staphylococcus xylosus HKUOPL8: Inorganic Ion Transport and Metabolism
Organism: Staphylococcus xylosus HKUOPL8
18 reactions and 4 genes.
The model file names no subsystems; reactions are grouped by the subsystem or pathway that their identifiers have in BiGG, VMH, KEGG or MetaCyc, so a group may be only a fragment of its pathway.

reaction | equation | compartment | EC | gene rule | PMID
CD2tpp: Cadmium (+2) transport in via permease (no H+) | Cadmium [periplasm] => Cadmium [cytosol] | several | - | DYA11_RS10335 | -
COBALT2tpp: Cobalt transport in via permease (no H+) | Co2+ [periplasm] => Co2+ [cytosol] | several | - | DYA11_RS10335 | -
CU2tpp: Copper transport in via permease (no H+) | Cu2+ [periplasm] => Cu2+ [cytosol] | several | - | DYA11_RS10335 | -
DHBSZ3FEtonex: 23dhbsz3  Fe III import | H+ [periplasm] + 2-3-dihydroxybenzoylserine trimer-Fe-III [extracellular space] => H+ [cytosol] + 2-3-dihydroxybenzoylserine trimer-Fe-III [periplasm] | several | - | - | -
DHBSZ3FEabcpp: 23dhbsz3 Fe III transport via ABC system periplasm | ATP [cytosol] + H2O [cytosol] + 2-3-dihydroxybenzoylserine trimer-Fe-III [periplasm] => ADP [cytosol] + H+ [cytosol] + Phosphate [cytosol] + 2-3-dihydroxybenzoylserine trimer-Fe-III [cytosol] | several | - | - | -
FEDHBZS3R3: Fe3dhbzs3 Fe III reduction and offloading | Reduced riboflavin + 2 2-3-dihydroxybenzoylserine trimer-Fe-III => 2 Fe2+ + 2 H+ + Riboflavin + 2 2-3-dihydroxybenzoylserine trimer | cytosol | - | - | -
DHBZS3H: 23DHBS polymer hydrolase | H2O + 2-3-dihydroxybenzoylserine trimer => 2,3-dihydroxybenzoylserine + 2-3-dihydroxybenzoylserine dimer | cytosol | - | - | -
DHBZS2H: 23DHBS polymer hydrolase | H2O + 2-3-dihydroxybenzoylserine dimer => 2 2,3-dihydroxybenzoylserine | cytosol | - | - | -
FEENTERabcpp: Fe-enterobactin transport via ABC system (periplasm) | ATP [cytosol] + H2O [cytosol] + Fe-enterobactin [periplasm] => ADP [cytosol] + Fe-enterobactin [cytosol] + H+ [cytosol] + Phosphate [cytosol] | several | 3.6.3.34 | - | -
FEENTERR3: Fe-enterobactin reduction (Fe(III)-unloading) | 2 Fe-enterobactin + Reduced riboflavin => 2 Enterochelin + 2 Fe2+ + 2 H+ + Riboflavin | cytosol | - | - | -
ENTERGLCT1: Glycosyl transferase | Enterochelin + UDPglucose => H+ + UDP + Enterobactin monoglycosylated | cytosol | - | WP_038679459.1 | -
ENTERGLCT2: Glycosyl transferase | UDPglucose + Enterobactin monoglycosylated => H+ + UDP + Salmochelin-S4 | cytosol | - | WP_038679459.1 | -
Kt3pp: Potassium transport out via proton antiport (periplasm) | Potassium [cytosol] + H+ [periplasm] => H+ [cytosol] + Potassium [periplasm] | several | - | tcaB | -
NAt3pp: Sodium transport out via proton antiport (cytoplasm to periplasm) | Sodium [cytosol] + H+ [periplasm] => H+ [cytosol] + Sodium [periplasm] | several | - | tcaB or WP_038679135.1 | -
NH4tpp: Ammonia reversible transport (periplasm) | Ammonium [periplasm] <=> Ammonium [cytosol] | several | - | none (spontaneous) | -
PIt2rpp: Phosphate reversible transport via symport (periplasm) | H+ [periplasm] + Phosphate [periplasm] <=> H+ [cytosol] + Phosphate [cytosol] | several | - | - | -
SALCHS4tex: Salmochelin S4 transport secretion periplasm | H+ [periplasm] + Salmochelin-S4 [periplasm] => H+ [cytosol] + Salmochelin-S4 [extracellular space] | several | - | - | -
ZN2tpp: Zinc transport in via permease (no H+) | Zinc [periplasm] => Zinc [cytosol] | several | - | DYA11_RS10335 | -

Genes: DYA11_RS10335, WP_038679459.1, tcaB, WP_038679135.1